KBase model GCF_000279145.1: Pentose phosphate pathway
Organism: Melioribacter roseus P3M-2
16 reactions and 20 genes.
The model file names no subsystems; reactions are grouped by the subsystem or pathway that their identifiers have in BiGG, VMH, KEGG or MetaCyc, so a group may be only a fragment of its pathway.

1. ATP:D-ribose 5-phosphotransferase, EC 2.7.1.15
   ATP + D-Ribose <=> ADP + H+ + ribose-5-phosphate  (cytosol)
   Genes: MROS_RS13375
   KEGG R01051

2. D-ribose-5-phosphate aldose-ketose-isomerase, EC 5.3.1.6
   ribose-5-phosphate <=> D-Ribulose5-phosphate  (cytosol)
   Genes: MROS_RS02720 or MROS_RS00085
   KEGG R01056

3. D-Ribulose-5-phosphate 3-epimerase, EC 5.1.3.1
   D-Ribulose5-phosphate <=> D-Xylulose5-phosphate  (cytosol)
   Genes: MROS_RS12850
   KEGG R01529

4. Sedoheptulose-7-phosphate:D-glyceraldehyde-3-phosphate glycolaldehyde transferase, EC 2.2.1.1
   Glyceraldehyde3-phosphate + Sedoheptulose7-phosphate <=> ribose-5-phosphate + D-Xylulose5-phosphate  (cytosol)
   Genes: MROS_RS12010 and MROS_RS03600
   KEGG R01641

5. ATP:D-ribose-5-phosphate diphosphotransferase, EC 2.7.6.1
   ATP + ribose-5-phosphate <=> AMP + H+ + PRPP  (cytosol)
   Genes: MROS_RS09645
   KEGG R01049

6. D-Ribose 1,5-phosphomutase, EC 5.4.2.2, 5.4.2.7
   Ribose 1-phosphate <=> ribose-5-phosphate  (cytosol)
   Genes: MROS_RS00975
   KEGG R01057

7. ATP:2-dehydro-3-deoxy-D-gluconate 6-phosphotransferase, EC 2.7.1.178, 2.7.1.45
   ATP + 2-keto-3-deoxygluconate <=> ADP + H+ + 2-Keto-3-deoxy-6-phosphogluconate  (cytosol)
   Genes: MROS_RS05585 and MROS_RS07065 and MROS_RS11995
   KEGG R01541

8. 2-dehydro-3-deoxy-D-gluconate-6-phosphate D-glyceraldehyde-3-phosphate-lyase, EC 4.1.2.-, 4.1.2.14
   2-Keto-3-deoxy-6-phosphogluconate <=> Pyruvate + Glyceraldehyde3-phosphate  (cytosol)
   Genes: MROS_RS11985 and MROS_RS07035
   KEGG R05605

9. sedoheptulose-7-phosphate:D-glyceraldehyde-3-phosphate glyceronetransferase, EC 2.2.1.2
   Glyceraldehyde3-phosphate + Sedoheptulose7-phosphate <=> D-fructose-6-phosphate + D-Erythrose4-phosphate  (cytosol)
   Genes: MROS_RS08885
   KEGG R08575

10. 2-deoxy-D-ribose-5-phosphate acetaldehyde-lyase (D-glyceraldehyde-3-phosphate-forming), EC 4.1.2.4
   deoxyribose-5-phosphate <=> Acetaldehyde + Glyceraldehyde3-phosphate  (cytosol)
   Genes: MROS_RS09855
   KEGG R01066

11. 2-Deoxy-D-ribose 1-phosphate 1,5-phosphomutase, EC 5.4.2.7
   deoxyribose-1-phosphate <=> deoxyribose-5-phosphate  (cytosol)
   Genes: MROS_RS00975
   KEGG R02749

12. Deoxyribokinase, EC 2.7.1.15
   ADP + H+ + deoxyribose-5-phosphate <=> ATP + Thyminose  (cytosol)
   Genes: MROS_RS13375
   KEGG R02750

13. beta-D-Glucose-6-phosphate:NADP+ 1-oxoreductase, EC 1.1.1.49
   NADP + beta-D-Glucose 6-phosphate <=> NADPH + H+ + 6-phospho-D-glucono-1-5-lactone  (cytosol)
   Genes: MROS_RS00010
   KEGG R02736

14. 6-Phospho-D-glucono-1,5-lactone lactonohydrolase, EC 3.1.1.31
   H2O + 6-phospho-D-glucono-1-5-lactone => H+ + 6-Phospho-D-gluconate  (cytosol)
   Genes: MROS_RS00015
   KEGG R02035

15. 6-Phospho-D-gluconate:NADP+ 2-oxidoreductase (decarboxylating), EC 1.1.1.351, 1.1.1.44
   NADP + 6-Phospho-D-gluconate => NADPH + CO2 + D-Ribulose5-phosphate  (cytosol)
   Genes: MROS_RS12005
   KEGG R01528

16. D-Glucono-1,5-lactone lactonohydrolase, EC 3.1.1.17
   H2O + Gluconolactone => H+ + GLCN  (cytosol)
   Genes: MROS_RS10745 and MROS_RS00575
   KEGG R01519